Organism: Mus musculus
Category: Metabolic
Propagated by homology from PW027510

Description:
A triglyceride (TG, triacylglycerol, TAG, or triacylglyceride) is an ester derived from glycerol and three fatty acids. Triglycerides are the main constituents of body fat in humans and other animals, as well as vegetable fat. They are also present in the blood to enable the bidirectional transference of adipose fat and blood glucose from the liver, and are a major component of human skin oils. (Wikipedia) De novo biosynthesis of triglycerides is also known as the phosphatidic acid pathway, and it is mainly associated with the liver and adipose tissue. All membrane-localized enzymes are coloured dark green in the image. First, dihydroxyacetone phosphate (or glycerone phosphate) from glycolysis is used by the cytosolic enzyme glycerol-3-phosphate dehydrogenase [NAD(+)] to synthesize sn-glycerol 3-phosphate. Second, the mitochondrial outer membrane enzyme glycerol-3-phosphate acyltransferase esterifies an acyl-group to the sn-1 position of sn-glycerol 3-phosphate to form 1-acyl-sn-glycerol 3-phosphate (lysophosphatidic acid or LPA). The next three steps are localized to the endoplasmic reticulum membrane. The enzyme 1-acyl-sn-glycerol-3-phosphate acyltransferase converts LPA into phosphatidic acid (1,2-diacyl-sn-glycerol 3-phosphate) by esterifying an acyl-group to the sn-2 position of the glycerol backbone. Next, magnesium-dependent phosphatidate phosphatase catalyzes the conversion of phosphatidic acid into diacylglycerol. Last, the enzyme diacylglycerol O-acyltransferase synthesizes triacylglycerol from diacylglycerol and a fatty acyl-CoA.

Reactions among these elements:
1. Dihydroxyacetone phosphate + NADH => Glycerol 3-phosphate + NAD; enzyme: Glycerol-3-phosphate dehydrogenase [NAD(+)], cytoplasmic (Gpd1)
2. Docosanoyl-CoA + Glycerol 3-phosphate => Coenzyme A + LysoPA(22:0/0:0); enzyme: Glycerol-3-phosphate acyltransferase (Gpam)
3. LysoPA(22:0/0:0) + Heneicosanoyl-CoA => Coenzyme A + PA(22:0/21:0); enzyme: 1-Acyl-sn-glycerol-3-phosphate acyltransferase
4. PA(22:0/21:0) + Water => DG(22:0/21:0/0:0) + Phosphate; enzyme: Phosphatidate phosphatase
5. DG(22:0/21:0/0:0) + Eicosanoyl-CoA => TG(22:0/21:0/20:0) + Coenzyme A; enzyme: Diacylglycerol O-acyltransferase

Proteins:
Glycerol-3-phosphate dehydrogenase [NAD(+)], cytoplasmic (Gpd1, P13707); Glycerol-3-phosphate dehydrogenase [NAD(+)], cytoplasmic (Gpd1, Q5DTS5); Glycerol-3-phosphate acyltransferase; 1-acyl-sn-glycerol-3-phosphate acyltransferase

Genes in the diagram:
Gpam, Agpat1, Lpin1, Dgat1

Metabolites:
Coenzyme A; DG(22:0/21:0/0:0); Dihydroxyacetone phosphate; Docosanoyl-CoA; Eicosanoyl-CoA; Glycerol 3-phosphate; Heneicosanoyl-CoA; Hydrogen Ion; LysoPA(22:0/0:0); NAD; NADH; PA(22:0/21:0); Phosphate; TG(22:0/21:0/20:0); Water

Pathway: De Novo Triacylglycerol Biosynthesis TG(22:0/21:0/20:0) (PW141037)